A KEGG organism pathway
Organism: Rhodovulum sp. MB263 (Prokaryotes > Bacteria > Alphaproteobacteria > Rhodovulum)
Genes are placed on KEGG's reference pathway by orthology. The organism may not use every step.

Reaction sequence 1:
1) Pyruvate => (S)-2-Acetolactate. (S)-2-Acetolactate + CO2 <=> 2 Pyruvate (R00226, EC 2.2.1.6). Catalysed by acetolactate synthase I/II/III large subunit: B5V46_01300, B5V46_07350, B5V46_18550; acetolactate synthase I/III small subunit: B5V46_07345.
2) (S)-2-Acetolactate <=> 3-Hydroxy-3-methyl-2-oxobutanoic acid (R05071, EC 1.1.1.86). Catalysed by ketol-acid reductoisomerase: B5V46_13765.
3) 3-Hydroxy-3-methyl-2-oxobutanoic acid => (R)-2,3-Dihydroxy-3-methylbutanoate. (R)-2,3-Dihydroxy-3-methylbutanoate + NADP+ <=> 3-Hydroxy-3-methyl-2-oxobutanoic acid + NADPH + H+ (R04440, EC 1.1.1.86). Catalysed by ketol-acid reductoisomerase: B5V46_13765.
- Alternative to steps 2-3: (S)-2-Acetolactate => (R)-2,3-Dihydroxy-3-methylbutanoate. (R)-2,3-Dihydroxy-3-methylbutanoate + NADP+ <=> (S)-2-Acetolactate + NADPH + H+ (R04439, EC 1.1.1.86). Catalysed by ketol-acid reductoisomerase: B5V46_13765.
4) (R)-2,3-Dihydroxy-3-methylbutanoate => 3-Methyl-2-oxobutanoic acid. (R)-2,3-Dihydroxy-3-methylbutanoate <=> 3-Methyl-2-oxobutanoic acid + H2O (R04441, EC 4.2.1.9). Catalysed by dihydroxy-acid dehydratase: B5V46_08250.
5) 3-Methyl-2-oxobutanoic acid <=> L-Valine. L-Valine + 2-Oxoglutarate <=> 3-Methyl-2-oxobutanoic acid + L-Glutamate (R01214, EC 2.6.1.42). Catalysed by branched-chain amino acid aminotransferase: B5V46_00765, B5V46_04625.
6) New starting compound: 2-Oxobutanoate => (S)-2-Aceto-2-hydroxybutanoate. Pyruvate + 2-Oxobutanoate <=> (S)-2-Aceto-2-hydroxybutanoate + CO2 (R08648, EC 2.2.1.6). Catalysed by acetolactate synthase I/II/III large subunit: B5V46_01300, B5V46_07350, B5V46_18550; acetolactate synthase I/III small subunit: B5V46_07345.
7) (S)-2-Aceto-2-hydroxybutanoate <=> (R)-3-Hydroxy-3-methyl-2-oxopentanoate (R05069, EC 1.1.1.86). Catalysed by ketol-acid reductoisomerase: B5V46_13765.
8) (R)-3-Hydroxy-3-methyl-2-oxopentanoate => (R)-2,3-Dihydroxy-3-methylpentanoate. (R)-2,3-Dihydroxy-3-methylpentanoate + NADP+ <=> (R)-3-Hydroxy-3-methyl-2-oxopentanoate + NADPH + H+ (R05068, EC 1.1.1.86). Catalysed by ketol-acid reductoisomerase: B5V46_13765.
9) (R)-2,3-Dihydroxy-3-methylpentanoate => (S)-3-Methyl-2-oxopentanoic acid. (R)-2,3-Dihydroxy-3-methylpentanoate <=> (S)-3-Methyl-2-oxopentanoic acid + H2O (R05070, EC 4.2.1.9). Catalysed by dihydroxy-acid dehydratase: B5V46_08250.
10) (S)-3-Methyl-2-oxopentanoic acid <=> L-Isoleucine. L-Isoleucine + 2-Oxoglutarate <=> (S)-3-Methyl-2-oxopentanoic acid + L-Glutamate (R02199, EC 2.6.1.42). Catalysed by branched-chain amino acid aminotransferase: B5V46_00765, B5V46_04625.

Reaction sequence 2:
1) L-Aspartate => 4-Phospho-L-aspartate. ATP + L-Aspartate <=> ADP + 4-Phospho-L-aspartate (R00480, EC 2.7.2.4). Catalysed by aspartate kinase: B5V46_08515, B5V46_12685.
2) 4-Phospho-L-aspartate => L-Aspartate 4-semialdehyde. L-Aspartate 4-semialdehyde + Orthophosphate + NADP+ <=> 4-Phospho-L-aspartate + NADPH + H+ (R02291, EC 1.2.1.11). Catalysed by aspartate-semialdehyde dehydrogenase: B5V46_00930.
3) L-Aspartate 4-semialdehyde => (2S,4S)-4-Hydroxy-2,3,4,5-tetrahydrodipicolinate. L-Aspartate 4-semialdehyde + Pyruvate <=> (2S,4S)-4-Hydroxy-2,3,4,5-tetrahydrodipicolinate + H2O (R10147, EC 4.3.3.7). Catalysed by 4-hydroxy-tetrahydrodipicolinate synthase: B5V46_01185, B5V46_14790, B5V46_16795, B5V46_17005, B5V46_17010, B5V46_17070.
4) (2S,4S)-4-Hydroxy-2,3,4,5-tetrahydrodipicolinate => 2,3,4,5-Tetrahydrodipicolinate. 2,3,4,5-Tetrahydrodipicolinate + NAD+ + H2O <=> (2S,4S)-4-Hydroxy-2,3,4,5-tetrahydrodipicolinate + NADH + H+ (R04198, EC 1.17.1.8). Catalysed by 4-hydroxy-tetrahydrodipicolinate reductase: B5V46_01550. Alternatively: 2,3,4,5-Tetrahydrodipicolinate + NADP+ + H2O <=> (2S,4S)-4-Hydroxy-2,3,4,5-tetrahydrodipicolinate + NADPH + H+ (R04199, EC 1.17.1.8). Catalysed by 4-hydroxy-tetrahydrodipicolinate reductase: B5V46_01550.
5) 2,3,4,5-Tetrahydrodipicolinate => N-Succinyl-2-L-amino-6-oxoheptanedioate. Succinyl-CoA + 2,3,4,5-Tetrahydrodipicolinate + H2O <=> CoA + N-Succinyl-2-L-amino-6-oxoheptanedioate (R04365, EC 2.3.1.117). Catalysed by 2,3,4,5-tetrahydropyridine-2,6-dicarboxylate N-succinyltransferase: B5V46_03305.
6) N-Succinyl-2-L-amino-6-oxoheptanedioate => N-Succinyl-LL-2,6-diaminoheptanedioate. N-Succinyl-LL-2,6-diaminoheptanedioate + 2-Oxoglutarate <=> N-Succinyl-2-L-amino-6-oxoheptanedioate + L-Glutamate (R04475, EC 2.6.1.17). Catalysed by acetylornithine/N-succinyldiaminopimelate aminotransferase: B5V46_12150.
7) N-Succinyl-LL-2,6-diaminoheptanedioate => LL-2,6-Diaminoheptanedioate. N-Succinyl-LL-2,6-diaminoheptanedioate + H2O <=> Succinate + LL-2,6-Diaminoheptanedioate (R02734, EC 3.5.1.18). Catalysed by succinyl-diaminopimelate desuccinylase: B5V46_03320, B5V46_13915.
8) LL-2,6-Diaminoheptanedioate <=> meso-2,6-Diaminoheptanedioate (R02735, EC 5.1.1.7). Catalysed by diaminopimelate epimerase: B5V46_17625.
9) meso-2,6-Diaminoheptanedioate => L-Lysine. meso-2,6-Diaminoheptanedioate <=> L-Lysine + CO2 (R00451, EC 4.1.1.20). Catalysed by diaminopimelate decarboxylase: B5V46_11930.

Reaction sequence 3:
1) 5-Phospho-alpha-D-ribose 1-diphosphate => 1-(5-Phospho-D-ribosyl)-ATP. 1-(5-Phospho-D-ribosyl)-ATP + Diphosphate <=> ATP + 5-Phospho-alpha-D-ribose 1-diphosphate (R01071, EC 2.4.2.17). Catalysed by ATP phosphoribosyltransferase: B5V46_03415; ATP phosphoribosyltransferase regulatory subunit: B5V46_03410.
2) 1-(5-Phospho-D-ribosyl)-ATP => Phosphoribosyl-AMP. 1-(5-Phospho-D-ribosyl)-ATP + H2O <=> Phosphoribosyl-AMP + Diphosphate (R04035, EC 3.6.1.31). Catalysed by phosphoribosyl-ATP pyrophosphohydrolase: B5V46_12220.
3) Phosphoribosyl-AMP => 5-(5-Phospho-D-ribosylaminoformimino)-1-(5-phosphoribosyl)-imidazole-4-carboxamide. Phosphoribosyl-AMP + H2O <=> 5-(5-Phospho-D-ribosylaminoformimino)-1-(5-phosphoribosyl)-imidazole-4-carboxamide (R04037, EC 3.5.4.19). Catalysed by phosphoribosyl-AMP cyclohydrolase: B5V46_09515.
4) 5-(5-Phospho-D-ribosylaminoformimino)-1-(5-phosphoribosyl)-imidazole-4-carboxamide <=> N-(5'-Phospho-D-1'-ribulosylformimino)-5-amino-1-(5''-phospho-D-ribosyl)-4-imidazolecarboxamide (R04640, EC 5.3.1.16). Catalysed by phosphoribosylformimino-5-aminoimidazole carboxamide ribotide isomerase: B5V46_12230.
5) N-(5'-Phospho-D-1'-ribulosylformimino)-5-amino-1-(5''-phospho-D-ribosyl)-4-imidazolecarboxamide => D-erythro-1-(Imidazol-4-yl)glycerol 3-phosphate. N-(5'-Phospho-D-1'-ribulosylformimino)-5-amino-1-(5''-phospho-D-ribosyl)-4-imidazolecarboxamide + L-Glutamine <=> D-erythro-1-(Imidazol-4-yl)glycerol 3-phosphate + 1-(5'-Phosphoribosyl)-5-amino-4-imidazolecarboxamide + L-Glutamate (R04558, EC 4.3.2.10). Catalysed by imidazole glycerol-phosphate synthase subunit HisF: B5V46_12225; imidazole glycerol-phosphate synthase subunit HisH: B5V46_10575.
6) D-erythro-1-(Imidazol-4-yl)glycerol 3-phosphate => 3-(Imidazol-4-yl)-2-oxopropyl phosphate. D-erythro-1-(Imidazol-4-yl)glycerol 3-phosphate <=> 3-(Imidazol-4-yl)-2-oxopropyl phosphate + H2O (R03457, EC 4.2.1.19). Catalysed by imidazoleglycerol-phosphate dehydratase: B5V46_10570.
7) 3-(Imidazol-4-yl)-2-oxopropyl phosphate => L-Histidinol phosphate. L-Histidinol phosphate + 2-Oxoglutarate <=> 3-(Imidazol-4-yl)-2-oxopropyl phosphate + L-Glutamate (R03243, EC 2.6.1.9). Catalysed by histidinol-phosphate aminotransferase: B5V46_14235, B5V46_15590.
8) L-Histidinol phosphate => L-Histidinol. L-Histidinol phosphate + H2O <=> L-Histidinol + Orthophosphate (R03013, EC 3.1.3.15). Catalysed by histidinol-phosphatase: B5V46_00820.
9) L-Histidinol => L-Histidinal. L-Histidinol + NAD+ <=> L-Histidinal + NADH + H+ (R03012, EC 1.1.1.23). Catalysed by histidinol dehydrogenase: B5V46_17970.
10) L-Histidinal => L-Histidine. L-Histidinal + H2O + NAD+ <=> L-Histidine + NADH + H+ (R01163, EC 1.1.1.23). Catalysed by histidinol dehydrogenase: B5V46_17970.

Reaction sequence 4:
1) Phosphoenolpyruvate + D-Erythrose 4-phosphate => 2-Dehydro-3-deoxy-D-arabino-heptonate 7-phosphate. Phosphoenolpyruvate + D-Erythrose 4-phosphate + H2O <=> 2-Dehydro-3-deoxy-D-arabino-heptonate 7-phosphate + Orthophosphate (R01826, EC 2.5.1.54). Catalysed by 3-deoxy-7-phosphoheptulonate synthase: B5V46_09385.
2) 2-Dehydro-3-deoxy-D-arabino-heptonate 7-phosphate => 3-Dehydroquinate. 2-Dehydro-3-deoxy-D-arabino-heptonate 7-phosphate <=> 3-Dehydroquinate + Orthophosphate (R03083, EC 4.2.3.4). Catalysed by 3-dehydroquinate synthase: B5V46_09170.
3) 3-Dehydroquinate => 3-Dehydroshikimate. 3-Dehydroquinate <=> 3-Dehydroshikimate + H2O (R03084, EC 4.2.1.10). Catalysed by 3-dehydroquinate dehydratase II: B5V46_11745.
4) 3-Dehydroshikimate => Shikimate. Shikimate + NADP+ <=> 3-Dehydroshikimate + NADPH + H+ (R02413, EC 1.1.1.25). Catalysed by shikimate dehydrogenase: B5V46_00385.
5) Shikimate => Shikimate 3-phosphate. ATP + Shikimate <=> ADP + Shikimate 3-phosphate (R02412, EC 2.7.1.71). Catalysed by shikimate kinase: B5V46_09165.
6) Shikimate 3-phosphate => 5-O-(1-Carboxyvinyl)-3-phosphoshikimate. Phosphoenolpyruvate + Shikimate 3-phosphate <=> Orthophosphate + 5-O-(1-Carboxyvinyl)-3-phosphoshikimate (R03460, EC 2.5.1.19). Catalysed by 3-phosphoshikimate 1-carboxyvinyltransferase: B5V46_13405.
7) 5-O-(1-Carboxyvinyl)-3-phosphoshikimate => Chorismate. 5-O-(1-Carboxyvinyl)-3-phosphoshikimate <=> Chorismate + Orthophosphate (R01714, EC 4.2.3.5). Catalysed by chorismate synthase: B5V46_17575.

Reaction sequence 5:
1) Chorismate => Anthranilate. Chorismate + Ammonia <=> Anthranilate + Pyruvate + H2O (R00985, EC 4.1.3.27). Catalysed by anthranilate synthase component I: B5V46_11350; anthranilate synthase component II: B5V46_07535. Alternatively: Chorismate + L-Glutamine <=> Anthranilate + Pyruvate + L-Glutamate (R00986, EC 4.1.3.27). Catalysed by anthranilate synthase component I: B5V46_11350; anthranilate synthase component II: B5V46_07535.
2) Anthranilate => N-(5-Phospho-D-ribosyl)anthranilate. N-(5-Phospho-D-ribosyl)anthranilate + Diphosphate <=> Anthranilate + 5-Phospho-alpha-D-ribose 1-diphosphate (R01073, EC 2.4.2.18). Catalysed by anthranilate phosphoribosyltransferase: B5V46_07530.
3) N-(5-Phospho-D-ribosyl)anthranilate <=> 1-(2-Carboxyphenylamino)-1-deoxy-D-ribulose 5-phosphate (R03509, EC 5.3.1.24). Catalysed by phosphoribosylanthranilate isomerase: B5V46_13370.
4) 1-(2-Carboxyphenylamino)-1-deoxy-D-ribulose 5-phosphate => Indoleglycerol phosphate. 1-(2-Carboxyphenylamino)-1-deoxy-D-ribulose 5-phosphate <=> Indoleglycerol phosphate + CO2 + H2O (R03508, EC 4.1.1.48). Catalysed by indole-3-glycerol phosphate synthase: B5V46_07525.
5) Indoleglycerol phosphate => L-Tryptophan. L-Serine + Indoleglycerol phosphate <=> L-Tryptophan + D-Glyceraldehyde 3-phosphate + H2O (R02722, EC 4.2.1.20). Catalysed by tryptophan synthase alpha chain: B5V46_11755; tryptophan synthase beta chain: B5V46_13360; tryptophan synthase beta chain: B5V46_00255.

Reaction sequence 6:
1) L-Glutamate => N-Acetyl-L-glutamate. Acetyl-CoA + L-Glutamate <=> CoA + N-Acetyl-L-glutamate (R00259, EC 2.3.1.1). Catalysed by glutamate N-acetyltransferase / amino-acid N-acetyltransferase: B5V46_00615.
2) N-Acetyl-L-glutamate => N-Acetyl-L-glutamate 5-phosphate. ATP + N-Acetyl-L-glutamate <=> ADP + N-Acetyl-L-glutamate 5-phosphate (R02649, EC 2.7.2.8). Catalysed by acetylglutamate kinase: B5V46_16035.
3) N-Acetyl-L-glutamate 5-phosphate => N-Acetyl-L-glutamate 5-semialdehyde. N-Acetyl-L-glutamate 5-semialdehyde + Orthophosphate + NADP+ <=> N-Acetyl-L-glutamate 5-phosphate + NADPH + H+ (R03443, EC 1.2.1.38). Catalysed by N-acetyl-gamma-glutamyl-phosphate reductase: B5V46_07455.
4) N-Acetyl-L-glutamate 5-semialdehyde => N-Acetylornithine. N-Acetylornithine + 2-Oxoglutarate <=> N-Acetyl-L-glutamate 5-semialdehyde + L-Glutamate (R02283, EC 2.6.1.11). Catalysed by acetylornithine/N-succinyldiaminopimelate aminotransferase: B5V46_12150.
5) N-Acetylornithine => L-Ornithine. N-Acetylornithine + H2O <=> Acetate + L-Ornithine (R00669, EC 3.5.1.16). Catalysed by acetylornithine deacetylase: B5V46_06370, B5V46_09460. Alternatively: N-Acetylornithine + L-Glutamate <=> L-Ornithine + N-Acetyl-L-glutamate (R02282, EC 2.3.1.35). Catalysed by glutamate N-acetyltransferase / amino-acid N-acetyltransferase: B5V46_00615.

Reaction sequence 7:
1) Glycerone phosphate <=> D-Glyceraldehyde 3-phosphate. D-Glyceraldehyde 3-phosphate <=> Glycerone phosphate (R01015, EC 5.3.1.1). Catalysed by triosephosphate isomerase (TIM): B5V46_09900.
2) D-Glyceraldehyde 3-phosphate <=> 3-Phospho-D-glyceroyl phosphate. D-Glyceraldehyde 3-phosphate + Orthophosphate + NAD+ <=> 3-Phospho-D-glyceroyl phosphate + NADH + H+ (R01061, EC 1.2.1.12). Catalysed by glyceraldehyde 3-phosphate dehydrogenase (phosphorylating): B5V46_06430.
3) 3-Phospho-D-glyceroyl phosphate <=> 3-Phospho-D-glycerate. ATP + 3-Phospho-D-glycerate <=> ADP + 3-Phospho-D-glyceroyl phosphate (R01512, EC 2.7.2.3). Catalysed by phosphoglycerate kinase: B5V46_06425, B5V46_11560.
4) 3-Phospho-D-glycerate <=> 2-Phospho-D-glycerate. 2-Phospho-D-glycerate <=> 3-Phospho-D-glycerate (R01518, EC 5.4.2.12). Catalysed by 2,3-bisphosphoglycerate-independent phosphoglycerate mutase: B5V46_17130.
5) 2-Phospho-D-glycerate <=> Phosphoenolpyruvate. 2-Phospho-D-glycerate <=> Phosphoenolpyruvate + H2O (R00658, EC 4.2.1.11). Catalysed by enolase 1/2/3: B5V46_11530.
6) Phosphoenolpyruvate => Pyruvate. ATP + Pyruvate <=> ADP + Phosphoenolpyruvate (R00200, EC 2.7.1.40). Catalysed by pyruvate kinase: B5V46_11845.

Reaction sequence 8:
1) D-Fructose 6-phosphate + D-Glyceraldehyde 3-phosphate <=> D-Erythrose 4-phosphate + D-Xylulose 5-phosphate (R01067, EC 2.2.1.1). Catalysed by transketolase: B5V46_06435.
2) D-Erythrose 4-phosphate + D-Fructose 6-phosphate <=> Sedoheptulose 7-phosphate + D-Glyceraldehyde 3-phosphate. Sedoheptulose 7-phosphate + D-Glyceraldehyde 3-phosphate <=> D-Erythrose 4-phosphate + D-Fructose 6-phosphate (R08575, EC 2.2.1.2). Catalysed by transaldolase: B5V46_13125.
3) Sedoheptulose 7-phosphate + D-Glyceraldehyde 3-phosphate <=> D-Ribose 5-phosphate + D-Xylulose 5-phosphate (R01641, EC 2.2.1.1). Catalysed by transketolase: B5V46_06435.
4) D-Xylulose 5-phosphate <=> D-Ribulose 5-phosphate. D-Ribulose 5-phosphate <=> D-Xylulose 5-phosphate (R01529, EC 5.1.3.1). Catalysed by ribulose-phosphate 3-epimerase: B5V46_06410.
5) D-Ribulose 5-phosphate <=> D-Ribose 5-phosphate. D-Ribose 5-phosphate <=> D-Ribulose 5-phosphate (R01056, EC 5.3.1.6). Catalysed by ribose 5-phosphate isomerase A: B5V46_14190.

Reaction sequence 9:
1) 3-Phospho-D-glycerate <=> 3-Phosphonooxypyruvate. 3-Phospho-D-glycerate + NAD+ <=> 3-Phosphonooxypyruvate + NADH + H+ (R01513, EC 1.1.1.95). Catalysed by D-3-phosphoglycerate dehydrogenase / 2-oxoglutarate reductase: B5V46_01505, B5V46_15605.
2) 3-Phosphonooxypyruvate <=> O-Phospho-L-serine. O-Phospho-L-serine + 2-Oxoglutarate <=> 3-Phosphonooxypyruvate + L-Glutamate (R04173, EC 2.6.1.52). Catalysed by phosphoserine aminotransferase: B5V46_01500.
3) O-Phospho-L-serine => L-Serine. O-Phospho-L-serine + H2O <=> L-Serine + Orthophosphate (R00582, EC 3.1.3.3). Catalysed by phosphoserine phosphatase: B5V46_17365.

Reaction sequence 10:
1) Chorismate <=> Prephenate (R01715, EC 5.4.99.5). Catalysed by chorismate mutase: B5V46_03750.
2) Prephenate => Phenylpyruvate. Prephenate <=> Phenylpyruvate + H2O + CO2 (R01373, EC 4.2.1.51). Catalysed by prephenate dehydratase: B5V46_02660.
3) Phenylpyruvate => L-Phenylalanine. L-Phenylalanine + 2-Oxoglutarate <=> Phenylpyruvate + L-Glutamate (R00694, EC 2.6.1.1, 2.6.1.57, 2.6.1.9). Catalysed by aspartate aminotransferase: B5V46_10315, B5V46_18565; histidinol-phosphate aminotransferase: B5V46_14235, B5V46_15590; aromatic-amino-acid transaminase: B5V46_01160.

Reaction sequence 11:
1) Chorismate => Prephenate. Reaction R01715 (B5V46_03750), as in step 1 of reaction sequence 10.
2) Prephenate => L-Arogenate. Oxaloacetate + L-Arogenate <=> L-Aspartate + Prephenate (R01731, EC 2.6.1.57). Catalysed by aromatic-amino-acid transaminase: B5V46_01160.
3) L-Arogenate => L-Tyrosine. L-Arogenate + NAD+ <=> L-Tyrosine + CO2 + NADH + H+ (R00732, EC 1.3.1.43). Catalysed by cyclohexadieny/prephenate dehydrogenase: B5V46_15585.

Reaction sequence 12:
1) Oxaloacetate + Acetyl-CoA => Citrate. Citrate + CoA <=> Acetyl-CoA + H2O + Oxaloacetate (R00351, EC 2.3.3.1, 2.3.3.5). Catalysed by citrate synthase: B5V46_07495; 2-methylcitrate synthase: B5V46_03100.
2) Citrate => Isocitrate. Citrate <=> cis-Aconitate + H2O (R01325, EC 4.2.1.3). Catalysed by aconitate hydratase: B5V46_05600. Then: Isocitrate <=> cis-Aconitate + H2O (R01900, EC 4.2.1.3). Catalysed by aconitate hydratase: B5V46_05600. Alternatively: Citrate <=> Isocitrate (R01324, EC 4.2.1.3). Catalysed by aconitate hydratase: B5V46_05600.
3) Isocitrate => 2-Oxoglutarate. Isocitrate + NADP+ <=> Oxalosuccinate + NADPH + H+ (R01899, EC 1.1.1.42). Catalysed by isocitrate dehydrogenase: B5V46_07625. Then: Oxalosuccinate <=> 2-Oxoglutarate + CO2 (R00268, EC 1.1.1.42). Catalysed by isocitrate dehydrogenase: B5V46_07625. Alternatively: Isocitrate + NADP+ <=> 2-Oxoglutarate + CO2 + NADPH + H+ (R00267, EC 1.1.1.42). Catalysed by isocitrate dehydrogenase: B5V46_07625.

Reaction sequence 13:
1) L-Glutamate => L-Glutamyl 5-phosphate. ATP + L-Glutamate <=> ADP + L-Glutamyl 5-phosphate (R00239, EC 2.7.2.11). Catalysed by glutamate 5-kinase: B5V46_06985.
2) L-Glutamyl 5-phosphate => L-Glutamate 5-semialdehyde. L-Glutamate 5-semialdehyde + Orthophosphate + NADP+ <=> L-Glutamyl 5-phosphate + NADPH + H+ (R03313, EC 1.2.1.41). Catalysed by glutamate-5-semialdehyde dehydrogenase: B5V46_06990.
3) L-Glutamate 5-semialdehyde => (S)-1-Pyrroline-5-carboxylate. L-Glutamate 5-semialdehyde <=> (S)-1-Pyrroline-5-carboxylate + H2O (R03314). Non-enzymatic.
4) (S)-1-Pyrroline-5-carboxylate => L-Proline. L-Proline + NADP+ <=> (S)-1-Pyrroline-5-carboxylate + NADPH + H+ (R01251, EC 1.5.1.2). Catalysed by pyrroline-5-carboxylate reductase: B5V46_05945.

Reaction sequence 14:
1) Carbamoyl phosphate + L-Ornithine => L-Citrulline. Carbamoyl phosphate + L-Ornithine <=> Orthophosphate + L-Citrulline (R01398, EC 2.1.3.3). Catalysed by ornithine carbamoyltransferase: B5V46_12155.
2) L-Citrulline + L-Aspartate => N-(L-Arginino)succinate. ATP + L-Citrulline + L-Aspartate <=> AMP + Diphosphate + N-(L-Arginino)succinate (R01954, EC 6.3.4.5). Catalysed by argininosuccinate synthase: B5V46_00475.
3) N-(L-Arginino)succinate => L-Arginine + Fumarate. N-(L-Arginino)succinate <=> Fumarate + L-Arginine (R01086, EC 4.3.2.1). Catalysed by argininosuccinate lyase: B5V46_11945.

Reaction sequence 15:
1) L-Serine => O-Acetyl-L-serine. L-Serine + Acetyl-CoA <=> O-Acetyl-L-serine + CoA (R00586, EC 2.3.1.30). Catalysed by serine O-acetyltransferase: B5V46_11585.
2) O-Acetyl-L-serine + Hydrogen sulfide => L-Cysteine. O-Acetyl-L-serine + Hydrogen sulfide <=> L-Cysteine + Acetate (R00897, EC 2.5.1.47). Catalysed by cysteine synthase: B5V46_10625, B5V46_11890.

Reaction sequence 16 (genes listed for only part of it):
1) L-Aspartate => 4-Phospho-L-aspartate. Reaction R00480 (B5V46_08515, B5V46_12685), as in step 1 of reaction sequence 2.
2) 4-Phospho-L-aspartate => L-Aspartate 4-semialdehyde. Reaction R02291 (B5V46_00930), as in step 2 of reaction sequence 2.
3) L-Aspartate 4-semialdehyde => L-Homoserine. L-Homoserine + NAD+ <=> L-Aspartate 4-semialdehyde + NADH + H+ (R01773, EC 1.1.1.3). Catalysed by homoserine dehydrogenase: B5V46_13725. Alternatively: L-Homoserine + NADP+ <=> L-Aspartate 4-semialdehyde + NADPH + H+ (R01775, EC 1.1.1.3). Catalysed by homoserine dehydrogenase: B5V46_13725.
4) L-Homoserine => O-Succinyl-L-homoserine. Succinyl-CoA + L-Homoserine <=> CoA + O-Succinyl-L-homoserine (R01777, EC 2.3.1.46). Catalysed by homoserine O-succinyltransferase/O-acetyltransferase: B5V46_09745.
5) O-Succinyl-L-homoserine => L-Cystathionine. Reaction R03260. No gene is listed for this step.
6) From the product of step 3: L-Homoserine => O-Phospho-L-homoserine. Reaction R01771. No gene is listed for this step.
7) O-Phospho-L-homoserine => L-Cystathionine. Reaction R13363. No gene is listed for this step.
8) L-Cystathionine => L-Homocysteine. L-Cystathionine + H2O <=> L-Homocysteine + Ammonia + Pyruvate (R01286, EC 4.4.1.13). Catalysed by cysteine-S-conjugate beta-lyase: B5V46_01265.
9) L-Homocysteine => L-Methionine. 5-Methyltetrahydrofolate + L-Homocysteine <=> Tetrahydrofolate + L-Methionine (R00946, EC 2.1.1.13). Catalysed by 5-methyltetrahydrofolate--homocysteine methyltransferase: B5V46_07065, B5V46_07165, B5V46_09985.

Reaction sequence 17:
1) Chorismate => Prephenate. Reaction R01715 (B5V46_03750), as in step 1 of reaction sequence 10.
2) Prephenate => 3-(4-Hydroxyphenyl)pyruvate. Prephenate + NAD+ <=> 3-(4-Hydroxyphenyl)pyruvate + CO2 + NADH + H+ (R01728, EC 1.3.1.12). Catalysed by cyclohexadieny/prephenate dehydrogenase: B5V46_15585.
3) 3-(4-Hydroxyphenyl)pyruvate => L-Tyrosine. L-Tyrosine + 2-Oxoglutarate <=> 3-(4-Hydroxyphenyl)pyruvate + L-Glutamate (R00734, EC 2.6.1.1, 2.6.1.57, 2.6.1.9). Catalysed by aspartate aminotransferase: B5V46_10315, B5V46_18565; histidinol-phosphate aminotransferase: B5V46_14235, B5V46_15590; aromatic-amino-acid transaminase: B5V46_01160.

Reaction sequence 18 (genes listed for only part of it):
1) Pyruvate => (R)-2-Methylmalate. Reaction R07399. No gene is listed for this step.
2) (R)-2-Methylmalate => 2-Methylmaleate. (R)-2-Methylmalate <=> 2-Methylmaleate + H2O (R03896, EC 4.2.1.35). Catalysed by 3-isopropylmalate/(R)-2-methylmalate dehydratase large subunit: B5V46_17155; 3-isopropylmalate/(R)-2-methylmalate dehydratase small subunit: B5V46_17165.
3) 2-Methylmaleate => D-erythro-3-Methylmalate. 2-Methylmaleate + H2O <=> D-erythro-3-Methylmalate (R03898, EC 4.2.1.35). Catalysed by 3-isopropylmalate/(R)-2-methylmalate dehydratase large subunit: B5V46_17155; 3-isopropylmalate/(R)-2-methylmalate dehydratase small subunit: B5V46_17165.
4) D-erythro-3-Methylmalate => 2-Oxobutanoate. 2-Oxobutanoate + CO2 + NADH + H+ <=> D-erythro-3-Methylmalate + NAD+ (R00994, EC 1.1.1.85). Catalysed by 3-isopropylmalate dehydrogenase: B5V46_17175.

Reaction sequence 19 (genes listed for only part of it):
1) D-Ribulose 5-phosphate + Formaldehyde <=> D-arabino-Hex-3-ulose 6-phosphate. Reaction R05338. No gene is listed for this step.
2) D-arabino-Hex-3-ulose 6-phosphate <=> D-Fructose 6-phosphate. Reaction R05339. No gene is listed for this step.
3) D-Fructose 6-phosphate <=> D-Fructose 1,6-bisphosphate. ATP + D-Fructose 6-phosphate <=> ADP + D-Fructose 1,6-bisphosphate (R00756, EC 2.7.1.11). Catalysed by 6-phosphofructokinase 2: B5V46_13070.
4) D-Fructose 1,6-bisphosphate <=> D-Glyceraldehyde 3-phosphate. D-Fructose 1,6-bisphosphate <=> Glycerone phosphate + D-Glyceraldehyde 3-phosphate (R01068, EC 4.1.2.13). Catalysed by fructose-bisphosphate aldolase, class II: B5V46_06420.

Further reactions:
- N-Acetyl-L-citrulline => L-Citrulline. N-Acetyl-L-citrulline + H2O <=> Acetate + L-Citrulline (R09107, EC 3.5.1.16). Catalysed by acetylornithine deacetylase: B5V46_06370, B5V46_09460.
- L-Threonine => 2-Oxobutanoate. L-Threonine <=> 2-Oxobutanoate + Ammonia (R00996, EC 4.3.1.19). Catalysed by threonine dehydratase: B5V46_00480, B5V46_08635, B5V46_13490.
- L-Methionine => S-Adenosyl-L-methionine. Orthophosphate + Diphosphate + S-Adenosyl-L-methionine <=> ATP + L-Methionine + H2O (R00177, EC 2.5.1.6). Catalysed by S-adenosylmethionine synthetase: B5V46_13420, B5V46_15230.
- O-Phospho-L-homoserine => L-Threonine. O-Phospho-L-homoserine + H2O <=> L-Threonine + Orthophosphate (R01466, EC 4.2.3.1). Catalysed by threonine synthase: B5V46_08450.
- L-Arogenate => L-Phenylalanine. L-Arogenate <=> L-Phenylalanine + H2O + CO2 (R00691, EC 4.2.1.51). Catalysed by prephenate dehydratase: B5V46_02660.
- D-Ribose 5-phosphate => 5-Phospho-alpha-D-ribose 1-diphosphate. ATP + D-Ribose 5-phosphate <=> AMP + 5-Phospho-alpha-D-ribose 1-diphosphate (R01049, EC 2.7.6.1). Catalysed by ribose-phosphate pyrophosphokinase: B5V46_02965.
- L-Aspartate 4-semialdehyde => L-2,4-Diaminobutanoate. L-Glutamate + L-Aspartate 4-semialdehyde <=> 2-Oxoglutarate + L-2,4-Diaminobutanoate (R06977, EC 2.6.1.76). Catalysed by diaminobutyrate-2-oxoglutarate transaminase: B5V46_12675.
- Pyruvate => Oxaloacetate. ATP + Pyruvate + HCO3- <=> ADP + Orthophosphate + Oxaloacetate (R00344, EC 6.4.1.1). Catalysed by pyruvate carboxylase: B5V46_12780.
- 3-Methyl-2-oxobutanoic acid => alpha-Isopropylmalate. alpha-Isopropylmalate + CoA <=> Acetyl-CoA + 3-Methyl-2-oxobutanoic acid + H2O (R01213, EC 2.3.3.13). Catalysed by 2-isopropylmalate synthase: B5V46_03870, B5V46_06690.
- alpha-Isopropylmalate => (2R,3S)-3-Isopropylmalate. (2R,3S)-3-Isopropylmalate <=> alpha-Isopropylmalate (R10170, EC 4.2.1.33). Catalysed by 3-isopropylmalate/(R)-2-methylmalate dehydratase large subunit: B5V46_17155; 3-isopropylmalate/(R)-2-methylmalate dehydratase small subunit: B5V46_17165.
- (2R,3S)-3-Isopropylmalate => 4-Methyl-2-oxopentanoate. (2R,3S)-3-Isopropylmalate + NAD+ <=> 4-Methyl-2-oxopentanoate + CO2 + NADH + H+ (R10052, EC 1.1.1.85). Catalysed by 3-isopropylmalate dehydrogenase: B5V46_17175.
- L-Aspartate <=> Oxaloacetate. L-Aspartate + 2-Oxoglutarate <=> Oxaloacetate + L-Glutamate (R00355, EC 2.6.1.1). Catalysed by aspartate aminotransferase: B5V46_10315, B5V46_18565.
- L-Glutamate => L-Glutamine. ATP + L-Glutamate + Ammonia <=> ADP + Orthophosphate + L-Glutamine (R00253, EC 6.3.1.2). Catalysed by glutamine synthetase: B5V46_05635, B5V46_15795, B5V46_15805.
- L-Glutamine => L-Glutamate. 2 L-Glutamate + NADP+ <=> L-Glutamine + 2-Oxoglutarate + NADPH + H+ (R00114, EC 1.4.1.13). Catalysed by glutamate synthase (NADPH) large chain: B5V46_00735; glutamate synthase (NADPH) small chain: B5V46_00725.
- L-Threonine <=> Glycine. L-Threonine <=> Glycine + Acetaldehyde (R00751, EC 4.1.2.48). Catalysed by threonine aldolase: B5V46_02955.
- Glycine <=> L-Serine. 5,10-Methylenetetrahydrofolate + Glycine + H2O <=> Tetrahydrofolate + L-Serine (R00945, EC 2.1.2.1). Catalysed by glycine hydroxymethyltransferase: glyA (B5V46_12620).
- L-Serine => Pyruvate. L-Serine <=> Pyruvate + Ammonia (R00220, EC 4.3.1.17, 4.3.1.19). Catalysed by L-serine dehydratase: B5V46_14205; threonine dehydratase: B5V46_00480, B5V46_08635, B5V46_13490.
- (S)-1-Pyrroline-5-carboxylate => L-Proline. L-Proline + NAD+ <=> (S)-1-Pyrroline-5-carboxylate + NADH + H+ (R01248, EC 1.5.1.2). Catalysed by pyrroline-5-carboxylate reductase: B5V46_05945.
- O-Phospho-L-serine => L-Cysteine. O-Phospho-L-serine + Hydrogen sulfide <=> L-Cysteine + Orthophosphate (R07274, EC 2.5.1.47). Catalysed by cysteine synthase: B5V46_10625, B5V46_11890.
- L-Histidinol => L-Histidine. L-Histidinol + 2 NAD+ + H2O <=> L-Histidine + 2 NADH + 2 H+ (R01158, EC 1.1.1.23). Catalysed by histidinol dehydrogenase: B5V46_17970.
- L-Leucine <=> 4-Methyl-2-oxopentanoate. L-Leucine + 2-Oxoglutarate <=> 4-Methyl-2-oxopentanoate + L-Glutamate (R01090, EC 2.6.1.42). Catalysed by branched-chain amino acid aminotransferase: B5V46_00765, B5V46_04625.

This pathway is Biosynthesis of amino acids - Rhodovulum sp. MB263.
KEGG pathway rhm01230
Class: Pathway map

Modules complete in this genome:
- Valine/isoleucine biosynthesis, pyruvate => valine / 2-oxobutanoate => isoleucine (M00019)
- Serine biosynthesis, glycerate-3P => serine (M00020)
- Cysteine biosynthesis, serine => cysteine (M00021)
- Shikimate pathway, phosphoenolpyruvate + erythrose-4P => chorismate (M00022)
- Tryptophan biosynthesis, chorismate => tryptophan (M00023)
- Phenylalanine biosynthesis, chorismate => phenylpyruvate => phenylalanine (M00024)
- Histidine biosynthesis, PRPP => histidine (M00026)
- Ornithine biosynthesis, glutamate => ornithine (M00028)
- Ectoine biosynthesis, aspartate => ectoine (M00033)
- Tyrosine biosynthesis, chorismate => arogenate => tyrosine (M00040)
- Citrate cycle, first carbon oxidation, oxaloacetate => 2-oxoglutarate (M00010)
- Glycolysis, core module involving three-carbon compounds (M00002)
- PRPP biosynthesis, ribose-5P => PRPP (M00005)
- Pentose phosphate pathway, non-oxidative phase, fructose-6P => ribose-5P (M00007)
- Proline biosynthesis, glutamate => proline (M00015)
- Lysine biosynthesis, succinyl-DAP pathway, aspartate => lysine (M00016)
- Isoleucine biosynthesis, threonine => 2-oxobutanoate => isoleucine (M00570)
- Leucine biosynthesis, 2-oxoisovalerate => 2-oxoisocaproate (M00432)
- Arginine biosynthesis, ornithine => arginine (M00844)
